Reactions with no subsystem in an organism or community that the file does not name (part 2 of 2)
Subsystem of M_xanthus_V4_efflux_P_B_subtilis (BondonMickael/M_xanthus-E_coli-Predation), a genome-scale metabolic model of an organism or community that the file does not name. It holds 164 reactions and 208 genes.

80. isohexadecanoyl-CDPdiacylglycerol-serine O-phosphatidyltransferase, EC 2.7.8.8
   CDP-1,2-diisohexadecanoylglycerol + L-Serine <-> Diisohexadecanoylphosphatidylserine + CMP + 2 H+  (cytosol)
   Genes: MXAN_1437 and MXAN_2907
   MetaNetX MNXR136227

81. isohexadecanoyl-phosphatidylserine decarboxylase, EC 4.1.1.65
   Diisohexadecanoylphosphatidylserine + 2 H+ -> Diisohexadecanoylphosphatidylethanolamine + CO2  (cytosol)
   Genes: MXAN_3724
   MetaNetX MNXR136233

82. isohexadecanoyl-CDPdiacylglycerol:sn-glycerol-3-phosphate 3-phosphatidyltransferase, EC 2.7.8.5
   CDP-1,2-diisohexadecanoylglycerol + Glycerol-3-phosphate <-> Diisohexadecanoylphosphatidylglycerophosphate + CMP  (cytosol)
   Genes: MXAN_4626
   MetaNetX MNXR136260

83. 14-methyl-3-oxo-hexa-decanoyl-ACP:NADP+ oxidoreductase, EC 1.1.1.0
   14-methyl-3-oxo-hexa-decanoyl-ACP + H+ + NADPH <-> 14-methyl-3-hydroxy-hexa-decanoyl-ACP + NADP  (cytosol)
   Genes: MXAN_4770
   MetaNetX MNXR134877

84. 14-methyl-3-hydroxy-hexa-decanoyl-ACP hydro-lyase, EC 4.2.1.0
   14-methyl-3-hydroxy-hexa-decanoyl-ACP <-> 14-methyl-trans-hexa-dec-2-enoyl-ACP + H2O  (cytosol)
   Genes: MXAN_6393 and MXAN_4725 and MXAN_6397
   MetaNetX MNXR134878

85. 14-methyl-trans-hexa-dec-2-enoyl-ACP:NAD+ oxidoreductase (A-specific), EC 1.3.1.0
   14-methyl-trans-hexa-dec-2-enoyl-ACP + H+ + NADH -> 14-methyl-hexa-decanoyl-ACP + NAD  (cytosol)
   Genes: MXAN_6034
   MetaNetX MNXR134935

86. Poly(glycerol-phosphate) alpha-glucosyltransferase, EC 2.4.1.52
   Prenol-45n teichoic acid + 45 UDP-glucose <-> Prenol-45n teichoic acid-glucose substituted + 45 H+ + 45 UDP  (cytosol)
   Genes: MXAN_1030
   MetaNetX MNXR102559

87. NADH:hydrogen-peroxide oxidoreductase, EC 1.11.1.1
   H2O2 + H+ + NADH -> 2 H2O + NAD  (cytosol)
   Genes: MXAN_1564
   Rhea 18512; KEGG R00090; MetaNetX MNXR101879

88. acyl-CoA dehydrogenase (decanoyl-CoA)
   Decanoyl-CoA + NAD <-> (2E)-Decenoyl-CoA + H+ + NADH  (cytosol)
   Genes: MXAN_3795 and MXAN_5921 and MXAN_3797
   MetaNetX MNXR95312

89. 11-methyl-3-oxo-dodecanoyl-ACP:NADP+ oxidoreductase, EC 1.1.1.0
   11-methyl-3-oxo-dodecanoyl-ACP + H+ + NADPH <-> 11-methyl-3-hydroxy-dodecanoyl-ACP + NADP  (cytosol)
   Genes: MXAN_4770
   MetaNetX MNXR134894

90. 11-methyl-3-hydroxy-dodecanoyl-ACP hydro-lyase, EC 4.2.1.0
   11-methyl-3-hydroxy-dodecanoyl-ACP <-> 11-methyl-trans-dodec-2-enoyl-ACP + H2O  (cytosol)
   Genes: MXAN_6393 and MXAN_4725 and MXAN_6397
   MetaNetX MNXR134895

91. 11-methyl-trans-dodec-2-enoyl-ACP:NAD+ oxidoreductase (A-specific), EC 1.3.1.0
   11-methyl-trans-dodec-2-enoyl-ACP + H+ + NADH -> 11-methyl-dodecanoyl-ACP + NAD  (cytosol)
   Genes: MXAN_6034
   MetaNetX MNXR134939

92. 15-methyl-3-oxo-hexa-decanoyl-ACP:NADP+ oxidoreductase, EC 1.1.1.0
   15-methyl-3-oxo-hexa-decanoyl-ACP + H+ + NADPH <-> 15-methyl-3-hydroxy-hexa-decanoyl-ACP + NADP  (cytosol)
   Genes: MXAN_4770
   MetaNetX MNXR134902

93. 15-methyl-3-hydroxy-hexa-decanoyl-ACP hydro-lyase, EC 4.2.1.0
   15-methyl-3-hydroxy-hexa-decanoyl-ACP <-> 15-methyl-trans-hexa-dec-2-enoyl-ACP + H2O  (cytosol)
   Genes: MXAN_6393 and MXAN_4725 and MXAN_6397
   MetaNetX MNXR134903

94. isoheptadecanoyl-Diacylglycerol kinase, EC 2.7.1.107
   1,2-Diisoheptadecanoyl-sn-glycerol + ATP <-> 1,2-diisoheptadecanoyl-sn-glycerol 3-phosphate + ADP  (cytosol)
   Genes: MXAN_2813
   MetaNetX MNXR136249

95. isoheptadecanoyl-phosphatidate cytidylyltransferase, EC 2.7.7.41
   1,2-diisoheptadecanoyl-sn-glycerol 3-phosphate + CTP -> CDP-1,2-diisoheptadecanoylglycerol + PPi  (cytosol)
   Genes: MXAN_2556
   MetaNetX MNXR136216

96. isoheptadecanoyl-CDPdiacylglycerol-serine O-phosphatidyltransferase, EC 2.7.8.8
   CDP-1,2-diisoheptadecanoylglycerol + L-Serine <-> Diisoheptadecanoylphosphatidylserine + CMP + 2 H+  (cytosol)
   Genes: MXAN_1437 and MXAN_2907
   MetaNetX MNXR136222

97. isoheptadecanoyl-phosphatidylserine decarboxylase, EC 4.1.1.65
   Diisoheptadecanoylphosphatidylserine + 2 H+ -> Diisoheptadecanoylphosphatidylethanolamine + CO2  (cytosol)
   Genes: MXAN_3724
   MetaNetX MNXR136228

98. isoheptadecanoyl-CDPdiacylglycerol:sn-glycerol-3-phosphate 3-phosphatidyltransferase, EC 2.7.8.5
   CDP-1,2-diisoheptadecanoylglycerol + Glycerol-3-phosphate <-> Diisoheptadecanoylphosphatidylglycerophosphate + CMP  (cytosol)
   Genes: MXAN_4626
   MetaNetX MNXR136255

99. anteisoheptadecanoyl-phosphatidate cytidylyltransferase, EC 2.7.7.41
   1,2-dianteisoheptadecanoyl-sn-glycerol 3-phosphate + CTP -> CDP-1,2-dianteisoheptadecanoylglycerol + PPi  (cytosol)
   Genes: MXAN_2556
   MetaNetX MNXR136217

100. anteisoheptadecanoyl-CDPdiacylglycerol-serine O-phosphatidyltransferase, EC 2.7.8.8
   CDP-1,2-dianteisoheptadecanoylglycerol + L-Serine <-> Dianteisoheptadecanoylphosphatidylserine + CMP + 2 H+  (cytosol)
   Genes: MXAN_1437 and MXAN_2907
   MetaNetX MNXR136223

101. anteisoheptadecanoyl-phosphatidylserine decarboxylase, EC 4.1.1.65
   Dianteisoheptadecanoylphosphatidylserine + 2 H+ -> Dianteisoheptadecanoylphosphatidylethanolamine + CO2  (cytosol)
   Genes: MXAN_3724
   MetaNetX MNXR136229

102. anteisoheptadecanoyl-CDPdiacylglycerol:sn-glycerol-3-phosphate 3-phosphatidyltransferase, EC 2.7.8.5
   CDP-1,2-dianteisoheptadecanoylglycerol + Glycerol-3-phosphate <-> Dianteisoheptadecanoylphosphatidylglycerophosphate + CMP  (cytosol)
   Genes: MXAN_4626
   MetaNetX MNXR136256

103. 3-Oxooctodecanoyl-ACP:malonyl-[acyl-carrier-protein] C-acyltransferase (decarboxylating), EC 2.3.1.0
   H+ + hexadecanoyl-acp + Malonyl-acyl-carrierprotein- -> 3-Oxooctodecanoyl-ACP + ACP + CO2  (cytosol)
   Genes: (MXAN_6401 and MXAN_4768 and MXAN_6395 and MXAN_5868 and MXAN_6400 and MXAN_2476 and MXAN_6396) or (MXAN_1814 and MXAN_2097)
   MetaNetX MNXR134955

104. 3-Hydroxyoctodecanoyl-ACP:NADP+ oxidoreductase, EC 1.1.1.0
   3-Oxooctodecanoyl-ACP + H+ + NADPH <-> 3-Hydroxyoctodecanoyl-ACP + NADP  (cytosol)
   Genes: MXAN_4770 or MXAN_4770
   MetaNetX MNXR134956

105. trans-Octodec-2-enoyl-ACP hydro-lyase, EC 4.2.1.0
   3-Hydroxyoctodecanoyl-ACP <-> H2O + trans-Octodec-2-enoyl-ACP  (cytosol)
   Genes: MXAN_6393 and MXAN_4725 and MXAN_6397
   MetaNetX MNXR134957

106. isopentadecanoyl-lipoteichoic acid synthesis (n=24), linked, N-acetylglucosamine substituted, EC 2.7.8.-
   Isopentadecanoyllipoteichoic acid (n=24), linked, unsubstituted + 24 UDP-N-acetylglucosamine <-> Isopentadecanoyllipoteichoic acid (n=24), linked, N-acetyl-D-glucosamine + 24 H+ + 24 UDP  (cytosol)
   Genes: MXAN_2319 or MXAN_1043
   MetaNetX MNXR136309

107. isohexadecanoyl-glycerol-3-phosphate O-acyltransferase, EC 2.3.1.15
   fa6coa + Glycerol-3-phosphate <-> 1-isohexadecanoyl-sn-glycerol 3-phosphate + CoA  (cytosol)
   Genes: MXAN_3288
   MetaNetX MNXR136207

108. anteisopentadecanoyl-Diacylglycerol kinase, EC 2.7.1.107
   1,2-Dianteisopentadecanoyl-sn-glycerol + ATP <-> 1,2-dianteisopentadecanoyl-sn-glycerol 3-phosphate + ADP  (cytosol)
   Genes: MXAN_2813
   MetaNetX MNXR136253

109. anteisopentadecanoyl-phosphatidate cytidylyltransferase, EC 2.7.7.41
   1,2-dianteisopentadecanoyl-sn-glycerol 3-phosphate + CTP -> CDP-1,2-dianteisopentadecanoylglycerol + PPi  (cytosol)
   Genes: MXAN_2556
   MetaNetX MNXR136220

110. anteisopentadecanoyl-CDPdiacylglycerol-serine O-phosphatidyltransferase, EC 2.7.8.8
   CDP-1,2-dianteisopentadecanoylglycerol + L-Serine <-> Dianteisopentadecanoylphosphatidylserine + CMP + 2 H+  (cytosol)
   Genes: MXAN_1437 and MXAN_2907
   MetaNetX MNXR136226

111. anteisopentadecanoyl-phosphatidylserine decarboxylase, EC 4.1.1.65
   Dianteisopentadecanoylphosphatidylserine + 2 H+ -> Dianteisopentadecanoylphosphatidylethanolamine + CO2  (cytosol)
   Genes: MXAN_3724
   MetaNetX MNXR136232

112. anteisopentadecanoyl-CDPdiacylglycerol:sn-glycerol-3-phosphate 3-phosphatidyltransferase, EC 2.7.8.5
   CDP-1,2-dianteisopentadecanoylglycerol + Glycerol-3-phosphate <-> Dianteisopentadecanoylphosphatidylglycerophosphate + CMP  (cytosol)
   Genes: MXAN_4626
   MetaNetX MNXR136259

113. 9-methyl-3-oxo-decanoyl-ACP:NADP+ oxidoreductase, EC 1.1.1.0
   9-methyl-3-oxo-decanoyl-ACP + H+ + NADPH <-> 9-methyl-3-hydroxy-decanoyl-ACP + NADP  (cytosol)
   Genes: MXAN_4770
   MetaNetX MNXR134890

114. DNA synthesis
   0.516638 dATP + 0.516638 dCTP + 0.516638 dGTP + 0.516638 TTP -> Biomass + DNA + 2.06655 PPi  (cytosol)
   Genes: MXAN_1071 and MXAN_3841 and MXAN_0236 and MXAN_3840 and MXAN_0001 and MXAN_2801 and MXAN_1434 and MXAN_3550 and MXAN_7354 and MXAN_1876 and MXAN_5971 and MXAN_6922 and MXAN_4873 and MXAN_2800 and MXAN_5203 and MXAN_4901 and MXAN_3002 and MXAN_0264 and MXAN_1933 and MXAN_1620 and MXAN_5580 and MXAN_3982 and MXAN_5844 and MXAN_1428 and MXAN_4591 and MXAN_0766 and MXAN_1420
   MetaNetX MNXR142134

115. FACOAL140(ISO), EC 6.2.1.3
   ATP + CoA + fa1 + H+ -> AMP + fa1coa + PPi  (cytosol)
   Genes: MXAN_6374 and MXAN_3518 and MXAN_2536 and MXAN_1573 and MXAN_0225 and MXAN_7148 and MXAN_1528 and MXAN_0216 and MXAN_2959
   MetaNetX MNXR134815

116. isotetradecanoyl-glycerol-3-phosphate O-acyltransferase, EC 2.3.1.15
   fa1coa + Glycerol-3-phosphate -> 1-isotetradecanoyl-sn-glycerol 3-phosphate + CoA  (cytosol)
   Genes: MXAN_3288
   MetaNetX MNXR136204

117. isotetradecanoyl-lipoteichoic acid synthesis (n=24), linked, glucose substituted, EC 2.4.1.52
   Isotetradecanoyllipoteichoic acid (n=24), linked, unsubstituted + 24 UDP-glucose <-> Isotetradecanoyllipoteichoic acid (n=24), linked, glucose substituted + 24 H+ + 24 UDP  (cytosol)
   Genes: MXAN_1030
   MetaNetX MNXR136299

118. beta-glucosidase (methyl-alpha-D-glucoside), EC 3.2.1.21
   H2O + alpha-Methyl-D-glucoside <-> D-Glucose + Methanol  (cytosol)
   Genes: MXAN_6555
   MetaNetX MNXR96247

119. beta-glucosidase, EC 3.2.1.21
   H2O + beta-Methylglucoside <-> D-Glucose + Methanol  (cytosol)
   Genes: MXAN_6555
   MetaNetX MNXR96248

120. 9-methyl-trans-dec-2-enoyl-ACP:NAD+ oxidoreductase (A-specific), EC 1.3.1.0
   9-methyl-trans-dec-2-enoyl-ACP + H+ + NADH -> 9-methyl-decanoyl-ACP + NAD  (cytosol)
   Genes: MXAN_6034
   MetaNetX MNXR134938

121. L-phenylalanine,tetrahydrobiopterin:oxygen oxidoreductase(4-hydroxylating) [c], EC 1.14.16.1
   O2 + L-Phenylalanine + Tetrahydrobiopterin -> 4a-Hydroxytetrahydrobiopterin + L-Tyrosine  (cytosol)
   Genes: MXAN_5127
   Rhea 20276; KEGG R07211; MetaNetX MNXR139508

122. 4a-hydroxytetrahydrobiopterin hydro-lyase, EC 4.2.1.96
   4a-Hydroxytetrahydrobiopterin <-> Dihydrobiopterin + H2O  (cytosol)
   Genes: MXAN_6773
   Rhea 11923; KEGG R04734; MetaNetX MNXR122085

123. 4-methyl-trans-pent-2-enoyl-ACP:NAD+ oxidoreductase (A-specific), EC 1.3.1.0
   4-methyl-trans-pent-2-enoyl-ACP + H+ + NADH -> 4-methyl-pentanoyl-ACP + NAD  (cytosol)
   Genes: MXAN_6034
   MetaNetX MNXR134942

124. 12-methyl-trans-tridec-2-enoyl-ACP:NAD+ oxidoreductase (A-specific), EC 1.3.1.0
   12-methyl-trans-tridec-2-enoyl-ACP + H+ + NADH -> 12-methyl-tridecanoyl-ACP + NAD  (cytosol)
   Genes: MXAN_6034
   MetaNetX MNXR134946

125. peptide-methionine:thioredoxin-disulfide S-oxidoreductase, EC 1.8.4.12
   Peptide-L-methionine + H2O + trdox <-> Peptide-L-methionine (R)-S-oxide + trdrd  (cytosol)
   Genes: MXAN_6864 and MXAN_2350
   KEGG R07607; MetaNetX MNXR111211

126. glycerol-3-phosphate: acyl-coa acyltransferase (16:0) [c], EC 2.3.1.15
   Glycerol-3-phosphate + Palmitoyl-CoA -> 1-hexadecanoyl-sn-glycerol 3-phosphate + CoA  (cytosol)
   Genes: MXAN_3288
   MetaNetX MNXR99858

127. FACOAL170(ISO), EC 6.2.1.3
   ATP + CoA + fa11 + H+ -> AMP + fa11coa + PPi  (cytosol)
   Genes: MXAN_6374 and MXAN_3518 and MXAN_2536 and MXAN_1573 and MXAN_0225 and MXAN_7148 and MXAN_1528 and MXAN_0216 and MXAN_2959
   MetaNetX MNXR134820

128. isoheptadecanoyl-glycerol-3-phosphate O-acyltransferase, EC 2.3.1.15
   fa11coa + Glycerol-3-phosphate -> 1-isoheptadecanoyl-sn-glycerol 3-phosphate + CoA  (cytosol)
   Genes: MXAN_3288
   MetaNetX MNXR136202

129. isohexadecanoyl-lipoteichoic acid synthesis (n=24), linked, glucose substituted, EC 2.4.1.52
   Isohexadecanoyllipoteichoic acid (n=24), linked, unsubstituted + 24 UDP-glucose <-> Isohexadecanoyllipoteichoic acid (n=24), linked, glucose substituted + 24 H+ + 24 UDP  (cytosol)
   Genes: MXAN_1030
   MetaNetX MNXR136302

130. stearoyl-lipoteichoic acid synthesis (n=24), linked, N-acetylglucosamine substituted, EC 2.7.8.-
   Stearoyllipoteichoic acid (n=24), linked, unsubstituted + 24 UDP-N-acetylglucosamine <-> Stearoyllipoteichoic acid (n=24), linked, N-acetyl-D-glucosamine + 24 H+ + 24 UDP  (cytosol)
   Genes: MXAN_2319 or MXAN_1043
   MetaNetX MNXR136305

131. FACOAL150(ISO), EC 6.2.1.3
   ATP + CoA + fa3 + H+ -> AMP + fa3coa + PPi  (cytosol)
   Genes: MXAN_6374 and MXAN_3518 and MXAN_2536 and MXAN_1573 and MXAN_0225 and MXAN_7148 and MXAN_1528 and MXAN_0216 and MXAN_2959
   MetaNetX MNXR134817

132. isopentadecanoyl-glycerol-3-phosphate O-acyltransferase, EC 2.3.1.15
   fa3coa + Glycerol-3-phosphate -> 1-isopentadecanoyl-sn-glycerol 3-phosphate + CoA  (cytosol)
   Genes: MXAN_3288
   MetaNetX MNXR136205

133. isohexadecanoyl-lipoteichoic acid synthesis (n=24), linked, N-acetylglucosamine substituted, EC 2.7.8.-
   Isohexadecanoyllipoteichoic acid (n=24), linked, unsubstituted + 24 UDP-N-acetylglucosamine <-> Isohexadecanoyllipoteichoic acid (n=24), linked, N-acetyl-D-glucosamine + 24 H+ + 24 UDP  (cytosol)
   Genes: MXAN_2319 or MXAN_1043
   MetaNetX MNXR136311

134. 8-methyl-trans-non-2-enoyl-ACP:NAD+ oxidoreductase (A-specific), EC 1.3.1.0
   8-methyl-trans-non-2-enoyl-ACP + H+ + NADH -> 8-methyl-nonanoyl-ACP + NAD  (cytosol)
   Genes: MXAN_6034
   MetaNetX MNXR134944

135. 1,4-alpha-glucan-branching enzyme [c]
   Glycogen + Phosphate <-> Glucose-1-phosphate + glycogen(n-1)  (cytosol)
   Genes: MXAN_5831
   MetaNetX MNXR135018

136. mRNA synthesis
   0.524496 ATP + 0.400378 CTP + 0.644609 GTP + 0.524496 H+ + 0.432409 UTP -> Biomass + mRNA + 2.00189 PPi  (cytosol)
   Genes: MXAN_3499 and MXAN_3326 and MXAN_3078 and MXAN_5204 and MXAN_3077 and MXAN_3762 and MXAN_2066 and MXAN_4584 and MXAN_7511
   MetaNetX MNXR134851

137. acyl-CoA dehydrogenase (dodecanoyl-CoA)
   Lauroyl-CoA + NAD <-> H+ + NADH + (2E)-Dodecenoyl-CoA  (cytosol)
   Genes: MXAN_3795 and MXAN_5921 and MXAN_3797
   MetaNetX MNXR95313

138. 8-methyl-3-oxo-decanoyl-ACP:NADP+ oxidoreductase, EC 1.1.1.0
   8-methyl-3-oxo-decanoyl-ACP + H+ + NADPH <-> 8-methyl-3-hydroxy-decanoyl-ACP + NADP  (cytosol)
   Genes: MXAN_4770
   MetaNetX MNXR134865

139. 4-methyl-3-oxo-hexanoyl-ACP:NADP+ oxidoreductase, EC 1.1.1.0
   4-methyl-3-oxo-hexanoyl-ACP + H+ + NADPH <-> 4-methyl-3-hydroxy-hexanoyl-ACP + NADP  (cytosol)
   Genes: MXAN_4770
   MetaNetX MNXR134857

140. 4-methyl-3-hydroxy-hexanoyl-ACP hydro-lyase, EC 4.2.1.0
   4-methyl-3-hydroxy-hexanoyl-ACP <-> 4-methyl-trans-hex-2-enoyl-ACP + H2O  (cytosol)
   Genes: MXAN_6393 and MXAN_4725 and MXAN_6397
   MetaNetX MNXR134858

141. 4-methyl-trans-hex-2-enoyl-ACP:NAD+ oxidoreductase (A-specific), EC 1.3.1.0
   4-methyl-trans-hex-2-enoyl-ACP + H+ + NADH -> 4-methyl-hexanoyl-ACP + NAD  (cytosol)
   Genes: MXAN_6034
   MetaNetX MNXR134930

142. stearoyl-lipoteichoic acid synthesis (n=24), linked, glucose substituted, EC 2.4.1.52
   Stearoyllipoteichoic acid (n=24), linked, unsubstituted + 24 UDP-glucose <-> Stearoyllipoteichoic acid (n=24), linked, glucose substituted + 24 H+ + 24 UDP  (cytosol)
   Genes: MXAN_1030
   MetaNetX MNXR136296

143. myristoyl-lipoteichoic acid synthesis (n=24), linked, N-acetylglucosamine substituted, EC 2.7.8.-
   Myristoyllipoteichoic acid (n=24), linked, unsubstituted + 24 UDP-N-acetylglucosamine <-> Myristoyllipoteichoic acid (n=24), linked, N-acetyl-D-glucosamine + 24 H+ + 24 UDP  (cytosol)
   Genes: MXAN_2319 or MXAN_1043
   MetaNetX MNXR136304

144. protein-dithiol:NADP+ oxidoreductase [c], EC 1.8.1.8
   Protein dithiol + NADP <-> Protein disulfide + H+ + NADPH  (cytosol)
   Genes: MXAN_0289 and MXAN_4999
   Rhea 18756; KEGG R03914; MetaNetX MNXR108523

145. Cystathionine L-homocysteine-lyase (deaminating), EC 4.4.1.8
   Cystathionine + H2O -> Homocysteine + NH3 + Pyruvate  (cytosol)
   Genes: MXAN_0969
   Rhea 13966; KEGG R01285; MetaNetX MNXR132627

146. UTP:pyruvate 2-O-phosphotransferase [c], EC 2.7.1.40
   Pyruvate + UTP -> H+ + Phosphoenolpyruvate + UDP  (cytosol)
   Genes: MXAN_3514 and MXAN_6299
   Rhea 56951; KEGG R00659; MetaNetX MNXR103372

147. CTP:pyruvate 2-O-phosphotransferase [c], EC 2.7.1.40
   CTP + Pyruvate -> CDP + H+ + Phosphoenolpyruvate  (cytosol)
   Genes: MXAN_3514 and MXAN_6299
   Rhea 56955; KEGG R00572; MetaNetX MNXR103373

148. isotetradecanoyl-Diacylglycerol kinase, EC 2.7.1.107
   1,2-Diisotetradecanoyl-sn-glycerol + ATP <-> 1,2-diisotetradecanoyl-sn-glycerol 3-phosphate + ADP  (cytosol)
   Genes: MXAN_2813
   MetaNetX MNXR136251

149. isotetradecanoyl-phosphatidate cytidylyltransferase, EC 2.7.7.41
   1,2-diisotetradecanoyl-sn-glycerol 3-phosphate + CTP -> CDP-1,2-diisotetradecanoylglycerol + PPi  (cytosol)
   Genes: MXAN_2556
   MetaNetX MNXR136218

150. isotetradecanoyl-CDPdiacylglycerol-serine O-phosphatidyltransferase, EC 2.7.8.8
   CDP-1,2-diisotetradecanoylglycerol + L-Serine <-> Diisotetradecanoylphosphatidylserine + CMP + 2 H+  (cytosol)
   Genes: MXAN_1437 and MXAN_2907
   MetaNetX MNXR136224

151. isotetradecanoyl-phosphatidylserine decarboxylase, EC 4.1.1.65
   Diisotetradecanoylphosphatidylserine + 2 H+ -> Diisotetradecanoylphosphatidylethanolamine + CO2  (cytosol)
   Genes: MXAN_3724
   MetaNetX MNXR136230

152. isotetradecanoyl-CDPdiacylglycerol:sn-glycerol-3-phosphate 3-phosphatidyltransferase, EC 2.7.8.5
   CDP-1,2-diisotetradecanoylglycerol + Glycerol-3-phosphate <-> Diisotetradecanoylphosphatidylglycerophosphate + CMP  (cytosol)
   Genes: MXAN_4626
   MetaNetX MNXR136257

153. 10-methyl-3-oxo-dodecanoyl-ACP:NADP+ oxidoreductase, EC 1.1.1.0
   10-methyl-3-oxo-dodecanoyl-ACP + H+ + NADPH <-> 10-methyl-3-hydroxy-dodecanoyl-ACP + NADP  (cytosol)
   Genes: MXAN_4770
   MetaNetX MNXR134869

154. 10-methyl-3-hydroxy-dodecanoyl-ACP hydro-lyase, EC 4.2.1.0
   10-methyl-3-hydroxy-dodecanoyl-ACP <-> 10-methyl-trans-dodec-2-enoyl-ACP + H2O  (cytosol)
   Genes: MXAN_6393 and MXAN_4725 and MXAN_6397
   MetaNetX MNXR134870

155. 10-methyl-trans-dodec-2-enoyl-ACP:NAD+ oxidoreductase (A-specific), EC 1.3.1.0
   10-methyl-trans-dodec-2-enoyl-ACP + H+ + NADH -> 10-methyl-dodecanoyl-ACP + NAD  (cytosol)
   Genes: MXAN_6034
   MetaNetX MNXR134933

156. isotetradecanoyl-lipoteichoic acid synthesis (n=24), linked, N-acetylglucosamine substituted, EC 2.7.8.-
   Isotetradecanoyllipoteichoic acid (n=24), linked, unsubstituted + 24 UDP-N-acetylglucosamine <-> Isotetradecanoyllipoteichoic acid (n=24), linked, N-acetyl-D-glucosamine + 24 H+ + 24 UDP  (cytosol)
   Genes: MXAN_2319 or MXAN_1043
   MetaNetX MNXR136308

157. 4-(phosphonooxy)threonine:NAD oxidoreductase, EC 1.1.1.262
   NAD + 4-(Phosphonooxy)-threonine -> 3-Amino-2-oxopropyl phosphate + CO2 + NADH  (cytosol)
   Genes: MXAN_0467
   Rhea 32278; KEGG R05837; MetaNetX MNXR109874

158. Ferredoxin:NADP+ oxidoreductase, EC 1.18.1.2
   2 Reducedferredoxin + H+ + NADP <-> 2 Oxidizedferredoxin + NADPH  (cytosol)
   Genes: MXAN_5449
   Rhea 20128; KEGG R01195; MetaNetX MNXR99609

159. proline oxidase, EC 1.5.1.2
   L-Proline + Ubiquinone-8 -> 1-Pyrroline-5-carboxylate + H+ + Ubiquinol-8  (cytosol)
   Genes: MXAN_7405
   MetaNetX MNXR137689

160. reduced coenzyme F420:NADP+ oxidoreductase, EC 1.5.1.40
   Reduced coenzyme F420 + NADP <-> Coenzyme F420 + H+ + NADPH  (cytosol)
   Genes: MXAN_2180 and MXAN_2154
   KEGG R09749; MetaNetX MNXR113158

161. Flavodoxin--NADP(+) reductase [c], EC 1.18.1.2, 1.19.1.1
   Reduced-flavodoxins + H+ + NADP <-> Oxidized-flavodoxins + NADPH  (cytosol)
   Genes: MXAN_7205 and MXAN_5449
   Rhea 50758; MetaNetX MNXR99598

162. 2-Methylpropanoyl-CoA:oxygen 2,3-oxidoreductase, EC 1.3.99.2
   O2 + 2 Isobutyryl-CoA + 2 H2O <-> 2 Methacrylyl-CoA  (cytosol)
   Genes: (MXAN_2379 and MXAN_3048 and MAXN_5895 and MAXN_5921) or MXAN_3739

163. 3-hydroxyacyl-CoA dehydrogenase, EC 1.1.1.35
   NAD + 3-Hydroxyisobutyrate <-> NADH + H+ + 3-Oxo-2-methylpropanoate  (cytosol)
   Genes: xx

164. cytosine 5-methyltransferase, EC 2.1.1.37
   S-Adenosyl-L-methionine + Cytosine <-> S-Adenosyl-homocysteine + H+ + 5-Methylcytosine  (cytosol)
   Genes: xx